One subsystem of Caccovivens_sp944383685_corn_gapFilled_adapted (ParkinsonLab/Chicken_microbiome), a genome-scale metabolic model of an organism or community that the file does not name: 3 reactions and 4 genes.

- Phosphate + Propionyl-CoA <-> CoA + Propionyl phosphate in the cytosol. propanoyl-CoA:phosphate propanoyltransferase (EC 2.3.1.222), encoded by k141_80_13567_14541. KEGG R00921; MetaNetX MNXR102416.
- H+ + NADH + Propanal <-> NAD + Optal in the cytosol. Propane-1,3-diol:NAD+ 1-oxidoreductase (EC 1.1.1.202), encoded by k141_106_5842_6987 or k141_49_4392_3259. KEGG R02377; MetaNetX MNXR95727.
- ATP + H+ + Isobutyrate <-> ADP + 2-Methylpropionyl phosphate in the cytosol. ATP:branched-chain-fatty-acid 1-phosphotransferase (EC 2.7.2.7, 2.7.2.1, 2.7.2.15, 2.7.2.14), encoded by k141_80_14550_15740. KEGG R04002; MetaNetX MNXR108581.

Subsystem: (S)-propane-1,2-diol degradation